heme b biosynthesis II (anaerobic) in an organism or community that the file does not name
Subsystem of 1_BLASTP (AuReMe/MeneVal), a genome-scale metabolic model of an organism or community that the file does not name. It holds 3 reactions and 5 genes.
The model file names no subsystems; reactions are grouped by the subsystem or pathway that their identifiers have in BiGG, VMH, KEGG or MetaCyc, so a group may be only a fragment of its pathway.

1. Ferrochelatase
   2 H+ + protoheme ⇌ protoporphyrin IX + Fe2+  (cytosol)
   Genes: c0595

2. Uroporphyrinogen decarboxylase
   uroporphyrinogen-III + 4 H+ → 4 CO2 + coproporphyrinogen III  (cytosol)
   Genes: c4954

3. Putative oxygen independent coproporphyrinogen III oxidase
   coproporphyrinogen III + 2 S-adenosyl-L-methionine → protoporphyrinogen IX + 2 CO2 + 2 5'-deoxyadenosine + 2 L-methionine  (cytosol)
   Genes: (c4816) or (c3541) or (c4314)

Genes: c4816, c3541, c4314, c0595, c4954